A KEGG organism pathway
Organism: Bordetella parapertussis Bpp5 (Prokaryotes > Bacteria > Betaproteobacteria > Bordetella)
Projected from a reference pathway through KEGG orthologs, so not all of it need apply to this organism.
Only part of this genome's gene assignments is listed here.

Reactions
- UDP-glucose => UDP-glucuronate. UDP-glucose + H2O + 2 NAD+ <=> UDP-glucuronate + 2 NADH + 2 H+ (R00286, EC 1.1.1.22). Catalysed by UDPglucose 6-dehydrogenase: rkpK (BN117_4361).
- L-Gulonate <=> L-Gulono-1,4-lactone. L-Gulono-1,4-lactone + H2O <=> L-Gulonate (R02933, EC 3.1.1.17). Catalysed by gluconolactonase: BN117_3740.
- D-Glucuronolactone <=> D-Glucarate. D-Glucuronolactone + NAD+ + 2 H2O <=> D-Glucarate + NADH + H+ (R02957, EC 1.2.1.3). Catalysed by aldehyde dehydrogenase (NAD+): BN117_4512.
- 2,5-Dioxopentanoate <=> 2-Oxoglutarate. 2,5-Dioxopentanoate + NADP+ + H2O <=> 2-Oxoglutarate + NADPH + H+ (R00264, EC 1.2.1.26, 1.2.1.3). Catalysed by aldehyde dehydrogenase (NAD+): BN117_4512; 2,5-dioxopentanoate dehydrogenase: BN117_1238.
- 5-Dehydro-4-deoxy-D-glucarate <=> 2-Hydroxy-3-oxopropanoate + Pyruvate. 5-Dehydro-4-deoxy-D-glucarate <=> Pyruvate + 2-Hydroxy-3-oxopropanoate (R02754, EC 4.1.2.20). Catalysed by 2-dehydro-3-deoxyglucarate aldolase: BN117_1880.
- 2-Hydroxy-3-oxopropanoate + Pyruvate <=> 2-Dehydro-3-deoxy-D-glucarate (R03277, EC 4.1.2.20). Catalysed by 2-dehydro-3-deoxyglucarate aldolase: BN117_1880.
- D-Galactaro-1,4-lactone <=> 5-Dehydro-4-deoxy-D-glucarate (R10847, EC 5.5.1.27). Catalysed by D-galactarolactone cycloisomerase: BN117_4287.

This pathway is Ascorbate and aldarate metabolism - Bordetella parapertussis Bpp5.
KEGG pathway bpar00053
Class: Metabolism > Carbohydrate metabolism
